A KEGG organism pathway
Organism: Pseudomonas sp. W03 (Prokaryotes > Bacteria > other Gammaproteobacteria > Pseudomonas) (part 3 of 3)
The steps and any description are KEGG's general ones. This genome's genes are matched to them by orthology.

[Further reactions]
Pyridoxine <=> Pyridoxal. Pyridoxine + Oxygen <=> Pyridoxal + Hydrogen peroxide (R01711, EC 1.4.3.5). Catalysed by pyridoxamine 5'-phosphate oxidase: pdxH.
L-Homoserine <=> O-Phospho-L-homoserine. ATP + L-Homoserine <=> ADP + O-Phospho-L-homoserine (R01771, EC 2.7.1.39). Catalysed by phosphoserine / homoserine phosphotransferase: thrH; homoserine kinase type II: SD196_00910.
O-Phospho-L-homoserine <=> L-Threonine. O-Phospho-L-homoserine + H2O <=> L-Threonine + Orthophosphate (R01466, EC 4.2.3.1). Catalysed by threonine synthase: SD196_12235, thrC (SD196_20995).
L-Threonine <=> Glycine. L-Threonine <=> Glycine + Acetaldehyde (R00751, EC 4.1.2.48). Catalysed by threonine aldolase: ltaE (SD196_08610), SD196_26840.
L-Homoserine <=> L-Aspartate 4-semialdehyde. L-Homoserine + NAD+ <=> L-Aspartate 4-semialdehyde + NADH + H+ (R01773, EC 1.1.1.3). Catalysed by homoserine dehydrogenase: SD196_12245, SD196_21000.
L-Homoserine <=> L-Aspartate 4-semialdehyde. L-Homoserine + NADP+ <=> L-Aspartate 4-semialdehyde + NADPH + H+ (R01775, EC 1.1.1.3). Catalysed by homoserine dehydrogenase: SD196_12245, SD196_21000.
L-Homoserine <=> O-Succinyl-L-homoserine. Succinyl-CoA + L-Homoserine <=> CoA + O-Succinyl-L-homoserine (R01777, EC 2.3.1.46). Catalysed by homoserine O-acetyltransferase/O-succinyltransferase: SD196_01875.
Testosterone <=> Androstenedione. Testosterone + NAD+ <=> Androstenedione + NADH + H+ (R01836, EC 1.1.1.51). Catalysed by 3(or 17)beta-hydroxysteroid dehydrogenase: SD196_12730.
Androstenedione <=> Androsta-1,4-diene-3,17-dione. Androstenedione + Acceptor <=> Androsta-1,4-diene-3,17-dione + Reduced acceptor (R09884, EC 1.3.99.4). Catalysed by 3-oxosteroid 1-dehydrogenase: SD196_11335, SD196_11850.
Androsta-1,4-diene-3,17-dione <=> 9alpha-Hydroxyandrosta-1,4-diene-3,17-dione. Androsta-1,4-diene-3,17-dione + 2 Reduced ferredoxin + 2 H+ + Oxygen <=> 9alpha-Hydroxyandrosta-1,4-diene-3,17-dione + 2 Oxidized ferredoxin + H2O (R09860, EC 1.14.15.30). Catalysed by 3-ketosteroid 9alpha-monooxygenase subunit A: SD196_11800, SD196_13625; 3-ketosteroid 9alpha-monooxygenase subunit B: SD196_12735.
3-Hydroxy-9,10-secoandrosta-1,3,5(10)-triene-9,17-dione <=> 3,4-Dihydroxy-9,10-secoandrosta-1,3,5(10)-triene-9,17-dione. 3-Hydroxy-9,10-secoandrosta-1,3,5(10)-triene-9,17-dione + Reduced FMN + Oxygen <=> 3,4-Dihydroxy-9,10-secoandrosta-1,3,5(10)-triene-9,17-dione + FMN + H2O (R09819, EC 1.14.14.12). Catalysed by 3-hydroxy-9,10-secoandrosta-1,3,5(10)-triene-9,17-dione monooxygenase: SD196_12715.
3,4-Dihydroxy-9,10-secoandrosta-1,3,5(10)-triene-9,17-dione <=> 3-Hydroxy-5,9,17-trioxo-4,5:9,10-disecoandrosta-1(10),2-dien-4-oate. 3,4-Dihydroxy-9,10-secoandrosta-1,3,5(10)-triene-9,17-dione + Oxygen <=> 3-Hydroxy-5,9,17-trioxo-4,5:9,10-disecoandrosta-1(10),2-dien-4-oate (R04597, EC 1.13.11.25). Catalysed by 3,4-dihydroxy-9,10-secoandrosta-1,3,5(10)-triene-9,17-dione 4,5-dioxygenase: SD196_12815.
Links 3-Hydroxy-5,9,17-trioxo-4,5:9,10-disecoandrosta-1(10),2-dien-4-oate and 3-[(3aS,4S,7aS)-7a-Methyl-1,5-dioxo-octahydro-1H-inden-4-yl]propanoate. 3-Hydroxy-5,9,17-trioxo-4,5:9,10-disecoandrosta-1(10),2-dien-4-oate + H2O <=> 3-[(3aS,4S,7aS)-7a-Methyl-1,5-dioxo-octahydro-1H-inden-4-yl]propanoate + (2Z,4Z)-2-Hydroxyhexa-2,4-dienoate (R09883, EC 3.7.1.17). Catalysed by 4,5:9,10-diseco-3-hydroxy-5,9,17-trioxoandrosta-1(10),2-diene-4-oate hydrolase: SD196_12910.
3-[(3aS,4S,7aS)-7a-Methyl-1,5-dioxo-octahydro-1H-inden-4-yl]propanoate <=> 3-[(3aS,4S,7aS)-7a-Methyl-1,5-dioxo-octahydro-1H-inden-4-yl]propanoyl-CoA. ATP + 3-[(3aS,4S,7aS)-7a-Methyl-1,5-dioxo-octahydro-1H-inden-4-yl]propanoate + CoA <=> AMP + Diphosphate + 3-[(3aS,4S,7aS)-7a-Methyl-1,5-dioxo-octahydro-1H-inden-4-yl]propanoyl-CoA (R10769, EC 6.2.1.41). Catalysed by HIP---CoA ligase: SD196_12760, SD196_13655.
3-[(3aS,4S,7aS)-7a-Methyl-1,5-dioxo-octahydro-1H-inden-4-yl]propanoyl-CoA <=> 3-[(3aS,4S,5R,7aS)-5-Hydroxy-7a-methyl-1-oxooctahydro-1H-inden-4-yl]propanoyl-CoA (R13475, EC 1.1.-.-). Catalysed by hydroxylacyl dehydrogenase: SD196_12875.
Testosterone <=> Androstenedione. Testosterone + NADP+ <=> Androstenedione + NADPH + H+ (R01838, EC 1.1.1.51). Catalysed by 3(or 17)beta-hydroxysteroid dehydrogenase: SD196_12730.
4-Hydroxyphenylacetate <=> 3,4-Dihydroxyphenylacetate. 4-Hydroxyphenylacetate + Oxygen + NADH + H+ <=> 3,4-Dihydroxyphenylacetate + NAD+ + H2O (R02698, EC 1.14.14.9). Catalysed by flavin reductase (NADH): hpaC (SD196_15315).
N-Succinyl-LL-2,6-diaminoheptanedioate <=> LL-2,6-Diaminoheptanedioate. N-Succinyl-LL-2,6-diaminoheptanedioate + H2O <=> Succinate + LL-2,6-Diaminoheptanedioate (R02734, EC 3.5.1.18). Catalysed by succinyl-diaminopimelate desuccinylase: dapE (SD196_20635).
LL-2,6-Diaminoheptanedioate <=> meso-2,6-Diaminoheptanedioate (R02735, EC 5.1.1.7). Catalysed by diaminopimelate epimerase: dapF (SD196_09790), dapF (SD196_26180).
meso-2,6-Diaminoheptanedioate <=> L-Lysine. meso-2,6-Diaminoheptanedioate <=> L-Lysine + CO2 (R00451, EC 4.1.1.20). Catalysed by diaminopimelate decarboxylase: lysA (SD196_15015), lysA (SD196_26175).
4-Hydroxy-3-methoxy-benzaldehyde <=> Vanillate. 4-Hydroxy-3-methoxy-benzaldehyde + NAD+ + H2O <=> Vanillate + NADH + H+ (R05699, EC 1.2.1.67). Catalysed by vanillin dehydrogenase: SD196_13335.
D-Fructose <=> D-Fructose 1-phosphate. Protein N(pi)-phospho-L-histidine + D-Fructose <=> Protein histidine + D-Fructose 1-phosphate (R03232, EC 2.7.1.202). Catalysed by fructose PTS system EIIBC or EIIC component: SD196_04820.
2-Carboxy-2,5-dihydro-5-oxofuran-2-acetate <=> 3-Carboxy-cis,cis-muconate (R03307, EC 5.5.1.2). Catalysed by 3-carboxy-cis,cis-muconate cycloisomerase: SD196_16090.
2-Carboxy-2,5-dihydro-5-oxofuran-2-acetate <=> 2-Oxo-2,3-dihydrofuran-5-acetate. 2-Carboxy-2,5-dihydro-5-oxofuran-2-acetate <=> 2-Oxo-2,3-dihydrofuran-5-acetate + CO2 (R03470, EC 4.1.1.44). Catalysed by 4-carboxymuconolactone decarboxylase: SD196_05085, pcaC (SD196_16080).
Geranoyl-CoA <=> 3-(4-Methylpent-3-en-1-yl)pent-2-enedioyl-CoA. ATP + Geranoyl-CoA + HCO3- <=> ADP + Orthophosphate + 3-(4-Methylpent-3-en-1-yl)pent-2-enedioyl-CoA (R03494, EC 6.4.1.5). Catalysed by geranyl-CoA carboxylase alpha subunit: atuF (SD196_18425); geranyl-CoA carboxylase beta subunit: atuC (SD196_18410).
3-(4-Methylpent-3-en-1-yl)pent-2-enedioyl-CoA <=> 3-Hydroxy-3-(4-methylpent-3-en-1-yl)glutaryl-CoA. 3-Hydroxy-3-(4-methylpent-3-en-1-yl)glutaryl-CoA <=> 3-(4-Methylpent-3-en-1-yl)pent-2-enedioyl-CoA + H2O (R03493, EC 4.2.1.57). Catalysed by isohexenylglutaconyl-CoA hydratase: atuE (SD196_18420).
3-Hydroxy-3-(4-methylpent-3-en-1-yl)glutaryl-CoA <=> 7-Methyl-3-oxo-6-octenoyl-CoA. 3-Hydroxy-3-(4-methylpent-3-en-1-yl)glutaryl-CoA <=> 7-Methyl-3-oxo-6-octenoyl-CoA + Acetate (R08090, EC 4.1.3.4). Catalysed by hydroxymethylglutaryl-CoA lyase: SD196_16050.
7-Methyl-3-oxo-6-octenoyl-CoA <=> 5-Methylhex-4-enoyl-CoA + Acetyl-CoA. 7-Methyl-3-oxo-6-octenoyl-CoA + CoA <=> 5-Methylhex-4-enoyl-CoA + Acetyl-CoA (R08091, EC 2.3.1.16). Catalysed by acetyl-CoA acyltransferase: SD196_09440, SD196_12855, SD196_12885, SD196_14530, SD196_15880, fadA, SD196_19920.
(2E)-5-Methylhexa-2,4-dienoyl-CoA <=> 3-Hydroxy-5-methylhex-4-enoyl-CoA. (2E)-5-Methylhexa-2,4-dienoyl-CoA + H2O <=> 3-Hydroxy-5-methylhex-4-enoyl-CoA (R08093, EC 4.2.1.17). Catalysed by enoyl-CoA hydratase: paaF; 3-hydroxyacyl-CoA dehydrogenase / enoyl-CoA hydratase / 3-hydroxybutyryl-CoA epimerase: SD196_10570; 3-hydroxyacyl-CoA dehydrogenase / enoyl-CoA hydratase / 3-hydroxybutyryl-CoA epimerase / enoyl-CoA isomerase: fadB.
3-Hydroxy-5-methylhex-4-enoyl-CoA <=> 5-Methyl-3-oxo-4-hexenoyl-CoA. 3-Hydroxy-5-methylhex-4-enoyl-CoA + NAD+ <=> 5-Methyl-3-oxo-4-hexenoyl-CoA + NADH + H+ (R08094, EC 1.1.1.35). Catalysed by 3-hydroxyacyl-CoA dehydrogenase / enoyl-CoA hydratase / 3-hydroxybutyryl-CoA epimerase: SD196_10570; 3-hydroxyacyl-CoA dehydrogenase / enoyl-CoA hydratase / 3-hydroxybutyryl-CoA epimerase / enoyl-CoA isomerase: fadB.
5-Methyl-3-oxo-4-hexenoyl-CoA <=> 3-Methylcrotonyl-CoA. 5-Methyl-3-oxo-4-hexenoyl-CoA + CoA <=> 3-Methylcrotonyl-CoA + Acetyl-CoA (R08095, EC 2.3.1.16). Catalysed by acetyl-CoA acyltransferase: SD196_09440, SD196_12855, SD196_12885, SD196_14530, SD196_15880, fadA, SD196_19920.
2-Chloromaleylacetate <=> 2-Maleylacetate. 2-Chloromaleylacetate + NADH <=> 2-Maleylacetate + NAD+ + Cl- (R05355, EC 1.3.1.32). Catalysed by maleylacetate reductase: SD196_17230.
2-Aminoethylphosphonate <=> Phosphonoacetaldehyde. 2-Aminoethylphosphonate + Pyruvate <=> Phosphonoacetaldehyde + L-Alanine (R04152, EC 2.6.1.37). Catalysed by 2-aminoethylphosphonate-pyruvate transaminase: SD196_11310.
O-Phospho-L-serine <=> 3-Phosphonooxypyruvate. O-Phospho-L-serine + 2-Oxoglutarate <=> 3-Phosphonooxypyruvate + L-Glutamate (R04173, EC 2.6.1.52). Catalysed by phosphoserine aminotransferase: serC (SD196_08445).
2,3,4,5-Tetrahydrodipicolinate <=> (2S,4S)-4-Hydroxy-2,3,4,5-tetrahydrodipicolinate. 2,3,4,5-Tetrahydrodipicolinate + NAD+ + H2O <=> (2S,4S)-4-Hydroxy-2,3,4,5-tetrahydrodipicolinate + NADH + H+ (R04198, EC 1.17.1.8). Catalysed by 4-hydroxy-tetrahydrodipicolinate reductase: dapB (SD196_23340).
2,3,4,5-Tetrahydrodipicolinate <=> (2S,4S)-4-Hydroxy-2,3,4,5-tetrahydrodipicolinate. 2,3,4,5-Tetrahydrodipicolinate + NADP+ + H2O <=> (2S,4S)-4-Hydroxy-2,3,4,5-tetrahydrodipicolinate + NADPH + H+ (R04199, EC 1.17.1.8). Catalysed by 4-hydroxy-tetrahydrodipicolinate reductase: dapB.
3-Chloro-cis,cis-muconate <=> Protoanemonin. 3-Chloro-cis,cis-muconate <=> Protoanemonin + Hydrochloric acid + CO2 (R05390, EC 5.5.1.1). Catalysed by muconate cycloisomerase: SD196_16120.
2-Bromomaleylacetate <=> 2-Maleylacetate. 2-Bromomaleylacetate + NADH + H+ <=> 2-Maleylacetate + NAD+ + Bromide (R07781, EC 1.3.1.32). Catalysed by maleylacetate reductase: SD196_17230.
2,3,4,5-Tetrahydrodipicolinate <=> N-Succinyl-2-L-amino-6-oxoheptanedioate. Succinyl-CoA + 2,3,4,5-Tetrahydrodipicolinate + H2O <=> CoA + N-Succinyl-2-L-amino-6-oxoheptanedioate (R04365, EC 2.3.1.117). Catalysed by 2,3,4,5-tetrahydropyridine-2,6-dicarboxylate N-succinyltransferase: dapD (SD196_20610).
N-Succinyl-LL-2,6-diaminoheptanedioate <=> N-Succinyl-2-L-amino-6-oxoheptanedioate. N-Succinyl-LL-2,6-diaminoheptanedioate + 2-Oxoglutarate <=> N-Succinyl-2-L-amino-6-oxoheptanedioate + L-Glutamate (R04475, EC 2.6.1.17). Catalysed by N-succinyldiaminopimelate aminotransferase: dapC (SD196_20590).
Ethanol <=> Acetaldehyde. Ethanol + 2 Ferricytochrome c <=> 2 Ferrocytochrome c + Acetaldehyde + 2 H+ (R05198, EC 1.1.2.8). Catalysed by alcohol dehydrogenase (cytochrome c): SD196_14200.
2-Chloroethanol <=> Chloroacetaldehyde. 2-Chloroethanol + 2 Ferricytochrome c <=> Chloroacetaldehyde + 2 Ferrocytochrome c + 2 H+ (R05285, EC 1.1.2.8). Catalysed by alcohol dehydrogenase (cytochrome c): SD196_14200.
Chloroacetaldehyde <=> Chloroacetic acid. Chloroacetaldehyde + NAD+ + H2O <=> Chloroacetic acid + NADH + H+ (R05286, EC 1.2.1.3). Catalysed by aldehyde dehydrogenase (NAD+): SD196_27185.
4-Methylmuconolactone <=> 3-Methyl-cis,cis-hexadienedioate (R05300, EC 5.5.1.1). Catalysed by muconate cycloisomerase: SD196_16120.
trans-3-Chloro-2-propene-1-ol <=> trans-3-Chloroallyl aldehyde. trans-3-Chloro-2-propene-1-ol + NAD+ <=> trans-3-Chloroallyl aldehyde + NADH + H+ (R05233, EC 1.1.1.1). Catalysed by S-(hydroxymethyl)glutathione dehydrogenase / alcohol dehydrogenase: SD196_13165, SD196_13995, SD196_20440; alcohol dehydrogenase, propanol-preferring: adhP.
trans-3-Chloroallyl aldehyde <=> trans-3-Chloroacrylic acid. trans-3-Chloroallyl aldehyde + H2O <=> trans-3-Chloroacrylic acid + 2 H+ (R05237, EC 1.2.1.3). Catalysed by aldehyde dehydrogenase (NAD+): SD196_27185.
cis-3-Chloro-2-propene-1-ol <=> cis-3-Chloroallyl aldehyde. cis-3-Chloro-2-propene-1-ol + NAD+ <=> cis-3-Chloroallyl aldehyde + NADH + H+ (R05234, EC 1.1.1.1). Catalysed by S-(hydroxymethyl)glutathione dehydrogenase / alcohol dehydrogenase: SD196_13165, SD196_13995, SD196_20440; alcohol dehydrogenase, propanol-preferring: adhP.
cis-3-Chloroallyl aldehyde <=> cis-3-Chloroacrylic acid. cis-3-Chloroallyl aldehyde + H2O <=> cis-3-Chloroacrylic acid + 2 H+ (R05238, EC 1.2.1.3). Catalysed by aldehyde dehydrogenase (NAD+): SD196_27185.
Phenylacetaldehyde <=> Phenylacetic acid. Phenylacetaldehyde + NAD+ + H2O <=> Phenylacetic acid + NADH + H+ (R02536, EC 1.2.1.39). Catalysed by phenylacetaldehyde dehydrogenase: SD196_13240, SD196_15160, SD196_15950.
Benzoylacetyl-CoA <=> Benzoyl-CoA. Benzoylacetyl-CoA + CoA <=> Benzoyl-CoA + Acetyl-CoA (R05506, EC 2.3.1.16). Catalysed by acetyl-CoA acyltransferase: SD196_09440, SD196_12855, SD196_12885, SD196_14530, SD196_15880, fadA, SD196_19920.
3-(3-Hydroxyphenyl)propanoic acid <=> 3-(2,3-Dihydroxyphenyl)propanoate. 3-(3-Hydroxyphenyl)propanoic acid + Oxygen + NADH + H+ <=> 3-(2,3-Dihydroxyphenyl)propanoate + H2O + NAD+ (R06786, EC 1.14.13.127). Catalysed by 3-(3-hydroxy-phenyl)propionate hydroxylase: SD196_12120.
4-Chlorocatechol <=> 3-Chloro-cis,cis-muconate. 4-Chlorocatechol + Oxygen <=> 3-Chloro-cis,cis-muconate (R04258, EC 1.13.11.1). Catalysed by catechol 1,2-dioxygenase: catA.
Urea-1-carboxylate <=> CO2. Urea-1-carboxylate + H2O <=> 2 CO2 + 2 Ammonia (R00005, EC 3.5.1.54). Catalysed by allophanate hydrolase: atzF (SD196_12445).
Ferulate <=> Feruloyl-CoA. Ferulate + CoA + ATP <=> Feruloyl-CoA + Products of ATP breakdown (R05744, EC 6.2.1.34). Catalysed by trans-feruloyl-CoA synthase: SD196_13340.
2,5-Dichloro-4-oxohex-2-enedioate <=> 2-Chloro-3-oxoadipate. 2,5-Dichloro-4-oxohex-2-enedioate + 2 NADH + 2 H+ <=> 2-Chloro-3-oxoadipate + Hydrochloric acid + 2 NAD+ (R06848, EC 1.3.1.32). Catalysed by maleylacetate reductase: SD196_17230.
1-Hydroxymethylnaphthalene <=> 1-Naphthaldehyde. 1-Hydroxymethylnaphthalene + NAD+ <=> 1-Naphthaldehyde + NADH + H+ (R06917, EC 1.1.1.1). Catalysed by S-(hydroxymethyl)glutathione dehydrogenase / alcohol dehydrogenase: SD196_13165, SD196_13995, SD196_20440; alcohol dehydrogenase, propanol-preferring: adhP.
(2-Naphthyl)methanol <=> 2-Naphthaldehyde. (2-Naphthyl)methanol + NAD+ <=> 2-Naphthaldehyde + NADH + H+ (R06927, EC 1.1.1.1). Catalysed by S-(hydroxymethyl)glutathione dehydrogenase / alcohol dehydrogenase: SD196_13165, SD196_13995, SD196_20440; alcohol dehydrogenase, propanol-preferring: adhP.
2-Phenylacetamide <=> Phenylacetic acid. 2-Phenylacetamide + H2O <=> Phenylacetic acid + Ammonia (R02540, EC 3.5.1.4). Catalysed by amidase: SD196_00820, SD196_01475, SD196_15135, SD196_15965.
Thiobenzamide <=> Thiobenzamide S-oxide. Thiobenzamide + Oxygen + NADPH + H+ <=> Thiobenzamide S-oxide + NADP+ + H2O (R07836, EC 1.14.13.-). Catalysed by monooxygenase: SD196_09410, SD196_25635.
Thiobenzamide S-oxide <=> Thiobenzamide S,S-dioxide. Thiobenzamide S-oxide + NADPH + H+ + Oxygen <=> Thiobenzamide S,S-dioxide + NADP+ + H2O (R07837, EC 1.14.13.-). Catalysed by monooxygenase: SD196_09410, SD196_25635.
Benzamide <=> Benzoate. Benzamide + H2O <=> Benzoate + Ammonia (R05590, EC 3.5.1.4). Catalysed by amidase: SD196_00820, SD196_01475, SD196_15135, SD196_15965.
Trinitrotoluene <=> 4-Hydroxylamino-2,6-dinitrotoluene. Trinitrotoluene + 2 NADPH + 2 H+ <=> 4-Hydroxylamino-2,6-dinitrotoluene + 2 NADP+ + H2O (R08014, EC 1.-.-.-). Catalysed by N-ethylmaleimide reductase: SD196_13445, SD196_13650.
Trinitrotoluene <=> 4-Hydroxylamino-2,6-dinitrotoluene. Trinitrotoluene + 2 NADH + 2 H+ <=> 4-Hydroxylamino-2,6-dinitrotoluene + 2 NAD+ + H2O (R08017, EC 1.-.-.-). Catalysed by N-ethylmaleimide reductase: SD196_13445, SD196_13650.
Trinitrotoluene <=> 2-Hydroxylamino-4,6-dinitrotoluene. Trinitrotoluene + 2 NADH + 2 H+ <=> 2-Hydroxylamino-4,6-dinitrotoluene + 2 NAD+ + H2O (R08042, EC 1.-.-.-). Catalysed by N-ethylmaleimide reductase: SD196_13445, SD196_13650.
Links (R)-(+)-Citronellal and Citronellate. (R)-(+)-Citronellal + NAD+ + H2O <=> Citronellate + NADH + H+ (R08087, EC 1.2.1.-). Catalysed by citronellol/citronellal dehydrogenase: SD196_18405; citronellol/citronellal dehydrogenase: SD196_18430.
Citronellate <=> Citronellyl-CoA. Citronellate + CoA + ATP <=> Citronellyl-CoA + AMP + Diphosphate (R08088, EC 6.2.1.-). Catalysed by citronellyl-CoA synthetase: SD196_18435.
Citronellyl-CoA <=> Geranoyl-CoA. Citronellyl-CoA + Acceptor <=> Geranoyl-CoA + Reduced acceptor (R08089, EC 1.3.99.-). Catalysed by citronellyl-CoA dehydrogenase: atuD (SD196_18415).
Links (S)-(-)-Citronellal and Citronellate. (S)-(-)-Citronellal + NAD+ + H2O <=> Citronellate + NADH + H+ (R08096, EC 1.2.1.-). Catalysed by citronellol/citronellal dehydrogenase: SD196_18405; citronellol/citronellal dehydrogenase: SD196_18430.
2-Fluorobenzoate <=> 2-Fluorocyclohexadiene-cis,cis-1,2-diol-1-carboxylate. 2-Fluorobenzoate + NADH + H+ + Oxygen <=> 2-Fluorocyclohexadiene-cis,cis-1,2-diol-1-carboxylate + NAD+ (R08100, EC 1.14.12.10). Catalysed by benzoate/toluate 1,2-dioxygenase subunit alpha: benA; benzoate/toluate 1,2-dioxygenase subunit beta: benB; benzoate/toluate 1,2-dioxygenase reductase component: benC.
2-Fluorobenzoate <=> 6-Fluorocyclohexadiene-cis,cis-1,2-diol-1-carboxylate. 2-Fluorobenzoate + NADH + H+ + Oxygen <=> 6-Fluorocyclohexadiene-cis,cis-1,2-diol-1-carboxylate + NAD+ (R08101, EC 1.14.12.10). Catalysed by benzoate/toluate 1,2-dioxygenase subunit alpha: benA; benzoate/toluate 1,2-dioxygenase subunit beta: benB; benzoate/toluate 1,2-dioxygenase reductase component: benC.
3-Fluorocatechol <=> 2-Fluoro-cis,cis-muconate. 3-Fluorocatechol + Oxygen <=> 2-Fluoro-cis,cis-muconate (R08114, EC 1.13.11.1). Catalysed by catechol 1,2-dioxygenase: catA.
4-Fluorocatechol <=> 3-Fluoro-cis,cis-muconate. 4-Fluorocatechol + Oxygen <=> 3-Fluoro-cis,cis-muconate (R08115, EC 1.13.11.1). Catalysed by catechol 1,2-dioxygenase: catA.
3-Fluoro-cis,cis-muconate <=> 4-Fluoromuconolactone (R08116, EC 5.5.1.1). Catalysed by muconate cycloisomerase: SD196_16120.
3-Fluorobenzoate <=> 3-Fluorocyclohexadiene-cis,cis-1,2-diol-1-carboxylate. 3-Fluorobenzoate + NADH + Oxygen + H+ <=> 3-Fluorocyclohexadiene-cis,cis-1,2-diol-1-carboxylate + NAD+ (R08108, EC 1.14.12.10). Catalysed by benzoate/toluate 1,2-dioxygenase subunit alpha: benA; benzoate/toluate 1,2-dioxygenase subunit beta: benB; benzoate/toluate 1,2-dioxygenase reductase component: benC.
3-Fluorocyclohexadiene-cis,cis-1,2-diol-1-carboxylate <=> 3-Fluorocatechol. 3-Fluorocyclohexadiene-cis,cis-1,2-diol-1-carboxylate + NAD+ <=> 3-Fluorocatechol + NADH + CO2 + H+ (R08111, EC 1.3.1.25). Catalysed by dihydroxycyclohexadiene carboxylate dehydrogenase: SD196_16130.
3-Fluorobenzoate <=> 5-Fluorocyclohexadiene-cis,cis-1,2-diol-1-carboxylate. 3-Fluorobenzoate + NADH + H+ + Oxygen <=> 5-Fluorocyclohexadiene-cis,cis-1,2-diol-1-carboxylate + NAD+ (R08109, EC 1.14.12.10). Catalysed by benzoate/toluate 1,2-dioxygenase subunit alpha: benA; benzoate/toluate 1,2-dioxygenase subunit beta: benB; benzoate/toluate 1,2-dioxygenase reductase component: benC.
5-Fluorocyclohexadiene-cis,cis-1,2-diol-1-carboxylate <=> 4-Fluorocatechol. 5-Fluorocyclohexadiene-cis,cis-1,2-diol-1-carboxylate + NAD+ <=> 4-Fluorocatechol + NADH + CO2 + H+ (R08112, EC 1.3.1.25). Catalysed by dihydroxycyclohexadiene carboxylate dehydrogenase: SD196_16130.
4-Fluorobenzoate <=> 4-Fluorocyclohexadiene-cis,cis-1,2-diol-1-carboxylate. 4-Fluorobenzoate + NADH + H+ + Oxygen <=> 4-Fluorocyclohexadiene-cis,cis-1,2-diol-1-carboxylate + NAD+ (R08110, EC 1.14.12.10). Catalysed by benzoate/toluate 1,2-dioxygenase subunit alpha: benA; benzoate/toluate 1,2-dioxygenase subunit beta: benB; benzoate/toluate 1,2-dioxygenase reductase component: benC.
4-Fluorocyclohexadiene-cis,cis-1,2-diol-1-carboxylate <=> 4-Fluorocatechol. 4-Fluorocyclohexadiene-cis,cis-1,2-diol-1-carboxylate + NAD+ <=> 4-Fluorocatechol + NADH + CO2 + H+ (R08113, EC 1.3.1.25). Catalysed by dihydroxycyclohexadiene carboxylate dehydrogenase: SD196_16130.
L-Fucose <=> L-Fucono-1,5-lactone. L-Fucose + NAD+ <=> L-Fucono-1,5-lactone + NADH + H+ (R08926, EC 1.1.1.122). Catalysed by D-threo-aldose 1-dehydrogenase: SD196_13475.
Tetrachlorocatechol <=> Tetrachloro-cis,cis-muconate. Tetrachlorocatechol + Oxygen <=> Tetrachloro-cis,cis-muconate (R09134, EC 1.13.11.1). Catalysed by catechol 1,2-dioxygenase: catA.
2,3,5-Trichloromaleylacetate <=> 2,4-Dichloro-3-oxoadipate. 2,3,5-Trichloromaleylacetate + 2 NADH + 2 H+ <=> 2,4-Dichloro-3-oxoadipate + 2 NAD+ + Hydrochloric acid (R09137, EC 1.3.1.32). Catalysed by maleylacetate reductase: SD196_17230.
2,3,5-Trichloromaleylacetate <=> 2,4-Dichloro-3-oxoadipate. 2,3,5-Trichloromaleylacetate + 2 NADPH + 2 H+ <=> 2,4-Dichloro-3-oxoadipate + 2 NADP+ + Hydrochloric acid (R09138, EC 1.3.1.32). Catalysed by maleylacetate reductase: SD196_17230.
2-Chloro-5-methylmaleylacetate <=> 5-Methylmaleylacetate. 2-Chloro-5-methylmaleylacetate + NADH + H+ <=> 5-Methylmaleylacetate + NAD+ + Hydrochloric acid (R09223, EC 1.3.1.32). Catalysed by maleylacetate reductase: SD196_17230.
5-Methylmaleylacetate <=> 2-Methyl-3-oxoadipate. 5-Methylmaleylacetate + NADH + H+ <=> 2-Methyl-3-oxoadipate + NAD+ (R09224, EC 1.3.1.32). Catalysed by maleylacetate reductase: SD196_17230.
(R)-Lactate <=> Methylglyoxal. (R)-Lactate <=> Methylglyoxal + H2O (R09796, EC 4.2.1.130). Catalysed by D-lactate dehydratase / protein deglycase: hchA (SD196_14250).
Epiandrosterone <=> 5alpha-Androstane-3,17-dione. Epiandrosterone + NAD+ <=> 5alpha-Androstane-3,17-dione + NADH + H+ (R09956, EC 1.1.1.51). Catalysed by 3(or 17)beta-hydroxysteroid dehydrogenase: SD196_12730.
5alpha-Androstane-3,17-dione <=> Androstenedione. 5alpha-Androstane-3,17-dione + Acceptor <=> Androstenedione + Reduced acceptor (R01834, EC 1.3.99.5). Catalysed by 3-oxo-5alpha-steroid 4-dehydrogenase: SD196_12725.
Dehydroepiandrosterone <=> 5-Androstene-3,17-dione. Dehydroepiandrosterone + NAD+ <=> 5-Androstene-3,17-dione + NADH + H+ (R09957, EC 1.1.1.51). Catalysed by 3(or 17)beta-hydroxysteroid dehydrogenase: SD196_12730.
5-Androstene-3,17-dione <=> Androstenedione (R09955, EC 5.3.3.1). Catalysed by steroid Delta-isomerase: SD196_12890.
Links beta-Citronellol and (R)-(+)-Citronellal. beta-Citronellol + NAD+ <=> (R)-(+)-Citronellal + NADH + H+ (R10125, EC 1.1.1.-). Catalysed by citronellol/citronellal dehydrogenase: SD196_18405; citronellol/citronellal dehydrogenase: SD196_18430.
Links (-)-Citronellol and (S)-(-)-Citronellal. (-)-Citronellol + NAD+ <=> (S)-(-)-Citronellal + NADH + H+ (R10126, EC 1.1.1.-). Catalysed by citronellol/citronellal dehydrogenase: SD196_18405; citronellol/citronellal dehydrogenase: SD196_18430.
Methanesulfonic acid <=> Sulfite. Methanesulfonic acid + Reduced FMN + Oxygen <=> FMN + Sulfite + H2O + Formaldehyde (R10206, EC 1.14.14.34, 1.14.14.5). Catalysed by FMN reductase: msuE (SD196_16185), ssuE (SD196_19890); alkanesulfonate monooxygenase: SD196_01200, ssuD (SD196_16180), ssuD (SD196_19880).
2-Aminoethylphosphonate <=> Phosphonoacetaldehyde. 2-Aminoethylphosphonate + Oxygen + H2O <=> Phosphonoacetaldehyde + Ammonia + Hydrogen peroxide (R13389, EC 1.5.3.27). Catalysed by 2-(methylaminoethyl)phosphonate oxidase: SD196_08700.
3,24-Dioxocholest-4-en-26-oyl-CoA <=> 3-Oxochol-4-en-24-oyl-CoA. 3,24-Dioxocholest-4-en-26-oyl-CoA + CoA <=> 3-Oxochol-4-en-24-oyl-CoA + Propanoyl-CoA (R13467, EC 2.3.1.16). Catalysed by acetyl-CoA acyltransferase: SD196_09440, SD196_12855, SD196_12885, SD196_14530, SD196_15880, fadA, SD196_19920.
3,22-Dioxochol-4-en-24-oyl-CoA <=> 3-Oxopregnene-20-carboxyl-CoA. 3,22-Dioxochol-4-en-24-oyl-CoA + CoA <=> 3-Oxopregnene-20-carboxyl-CoA + Acetyl-CoA (R13471, EC 2.3.1.16). Catalysed by acetyl-CoA acyltransferase: SD196_09440, SD196_12855, SD196_12885, SD196_14530, SD196_15880, fadA, SD196_19920.
(2E)-3-[(3aS,4S,5R,7aS)-5-Hydroxy-7a-methyl-1-oxooctahydro-1H-inden-4-yl]prop-2-enoyl-CoA <=> 3-[(3aS,4S,5R,7aS)-5-Hydroxy-7a-methyl-1-oxooctahydro-1H-inden-4-yl]-3-hydroxypropanoyl-CoA. (2E)-3-[(3aS,4S,5R,7aS)-5-Hydroxy-7a-methyl-1-oxooctahydro-1H-inden-4-yl]prop-2-enoyl-CoA + H2O <=> 3-[(3aS,4S,5R,7aS)-5-Hydroxy-7a-methyl-1-oxooctahydro-1H-inden-4-yl]-3-hydroxypropanoyl-CoA (R13477, EC 4.2.1.-). Catalysed by enoyl-CoA hydratase: SD196_12880, SD196_14570.
3-[(3aS,4S,5R,7aS)-5-Hydroxy-7a-methyl-1-oxooctahydro-1H-inden-4-yl]-3-oxopropanoyl-CoA <=> (3aS,4S,5R,7aS)-5-Hydroxy-7a-methyl-1-oxooctahydro-1H-indene-4-carboxyl-CoA + Acetyl-CoA. 3-[(3aS,4S,5R,7aS)-5-Hydroxy-7a-methyl-1-oxooctahydro-1H-inden-4-yl]-3-oxopropanoyl-CoA + CoA <=> (3aS,4S,5R,7aS)-5-Hydroxy-7a-methyl-1-oxooctahydro-1H-indene-4-carboxyl-CoA + Acetyl-CoA (R13479, EC 2.3.1.16). Catalysed by acetyl-CoA acyltransferase: SD196_09440, SD196_12855, SD196_12885, SD196_14530, SD196_15880, fadA, SD196_19920.
(3aS,4S,5R,7aS)-5-Hydroxy-7a-methyl-1-oxooctahydro-1H-indene-4-carboxyl-CoA <=> (7aS)-7a-Methyl-1,5-dioxo-2,3,5,6,7,7a-hexahydro-1H-indene-4-carboxyl-CoA (R13480). Catalysed by hydroxylacyl dehydrogenase: SD196_12875; acyl-CoA dehydrogenase: SD196_12835.
(3R)-2-(2-carboxyethyl)-3-methyl-6-oxocyclohex-1-ene-1-carboxyl-CoA <=> 9-Carboxy-6-methyl-3,7-dioxononanoyl-CoA. (3R)-2-(2-carboxyethyl)-3-methyl-6-oxocyclohex-1-ene-1-carboxyl-CoA + H2O <=> 9-Carboxy-6-methyl-3,7-dioxononanoyl-CoA (R13482, EC 4.1.-.-). Catalysed by COCHEA-CoA hydrolase alpha subunit: SD196_12820; COCHEA-CoA hydrolase beta subunit: SD196_12825.
9-Carboxy-6-methyl-3,7-dioxononanoyl-CoA <=> 7-Carboxy-4-methyl-5-oxoheptanoyl-CoA. 9-Carboxy-6-methyl-3,7-dioxononanoyl-CoA + CoA <=> 7-Carboxy-4-methyl-5-oxoheptanoyl-CoA + Acetyl-CoA (R13483, EC 2.3.1.16). Catalysed by acetyl-CoA acyltransferase: SD196_09440, SD196_12855, SD196_12885, SD196_14530, SD196_15880, fadA, SD196_19920.
Guanidine <=> Carboxyguanidine. ATP + Guanidine + HCO3- <=> ADP + Orthophosphate + Carboxyguanidine (R13626, EC 6.3.4.26). Catalysed by urea/guanidine carboxylase: SD196_12450.
Carboxyguanidine <=> Urea-1-carboxylate. Carboxyguanidine + H2O <=> Urea-1-carboxylate + Ammonia (R13628, EC 3.5.1.140). Catalysed by carboxyguanidine deiminase: SD196_12460; carboxyguanidine deiminase: SD196_12455.

[Other genes on the map]
SD196_07395: CaiB/BaiF CoA-transferase family protein [K01796; EC 5.1.99.4]
SD196_13945: CaiB/BaiF CoA-transferase family protein [K01796; EC 5.1.99.4]
SD196_14565: CaiB/BaiF CoA-transferase family protein [K01796; EC 5.1.99.4]
fdx (SD196_21280): (GenBank) ISC system 2Fe-2S type ferredoxin [K04755]
SD196_13330: p-hydroxycinnamoyl CoA hydratase/lyase [K18383; EC 4.1.2.61]
SD196_12870: acyl-CoA dehydrogenase family protein [K28222; EC 1.3.99.-]
SD196_12860: SDR family oxidoreductase [K28225; EC 1.1.-.-]
SD196_12840: enoyl-CoA hydratase family protein [K28227; EC 4.1.-.-]
SD196_12845: acyl-CoA dehydrogenase [K28230; EC 1.3.99.-]
SD196_12850: acyl-CoA dehydrogenase family protein [K28231; EC 1.3.99.-]
SD196_12830: enoyl-CoA hydratase [K28232; EC 4.2.1.-]

This pathway is Microbial metabolism in diverse environments - Pseudomonas sp. W03.
KEGG pathway pswo01120

[Modules complete in this genome]
Pentose phosphate pathway, non-oxidative phase, fructose-6P => ribose-5P (M00007)
Entner-Doudoroff pathway, glucose-6P => glyceraldehyde-3P + pyruvate (M00008)
Assimilatory sulfate reduction, sulfate => H2S (M00176)
Assimilatory nitrate reduction, nitrate => ammonia (M00531)
Benzoate degradation, benzoate => catechol / methylbenzoate => methylcatechol (M00551)
Catechol ortho-cleavage, catechol => 3-oxoadipate (M00568)
Phosphate acetyltransferase-acetate kinase pathway, acetyl-CoA => acetate (M00579)
CAM (Crassulacean acid metabolism), dark (M00168)
Lysine degradation, bacteria, L-lysine => glutarate => succinate/acetyl-CoA (M00957)
Ectoine degradation, ectoine => aspartate (M00919)
Methylcitrate cycle (M00982)
